Generated by homology with MetaCyc database (JunGeng/Microbiota-D3): ethylene biosynthesis V (engineered)
Organism: Blautia hansenii DSM 20583
4 reactions and 5 genes.

reaction | equation | compartment | EC | gene rule | PMID
CITSYN-RXN: citrate synthase | acetyl-CoA + oxaloacetate + H2O => citrate + CoA + H+ | system | 2.3.3.16, 2.3.3.1 | CGC63_RS11650 | -
3PGAREARR-RXN: 2,3-bisphosphoglycerate-independent phosphoglycerate mutase;2,3-bisphosphoglycerate-dependent phosphoglycerate mutase;cofactor-independent phosphoglycerate mutase | 2-phospho-D-glycerate <=> 3-phospho-D-glycerate | system | 5.4.2.12 | CGC63_RS13520 or gpmI | -
2PGADEHYDRAT-RXN: enolase;phosphoglycerate enolase;phosphopyruvate hydratase | 2-phospho-D-glycerate <=> phosphoenolpyruvate + H2O | system | 4.2.1.11 | eno | -
ISOCITDEH-RXN: isocitrate dehydrogenase;NADP-dependent isocitrate dehydrogenase;NADP+-dependent isocitrate dehydrogenase | NADP+ + D-threo-isocitrate <=> 2-oxoglutarate + CO2 + NADPH | system | 1.1.1.42 | CGC63_RS07530 | -

Genes: CGC63_RS11650, CGC63_RS13520, gpmI, eno, CGC63_RS07530